L-citrulline degradation in an organism or community that the file does not name
Subsystem of ec042 (PaulineGHG/aucomana), a genome-scale metabolic model of an organism or community that the file does not name. It holds 3 reactions and 7 genes.

1. carbamate kinase (RXN-14196)
   carbamate + ATP <-> carbamoyl phosphate + ADP  (cytosol)
   Genes: (EC042_0034) or (EC042_0564) or (EC042_0035) or (EC042_3085) or (EC042_0358)

2. ornithine carbamoyltransferase subunit I (ORNCARBAMTRANSFER-RXN)
   L-ornithine + carbamoyl phosphate <-> H+ + L-citrulline + phosphate  (cytosol)
   Genes: (EC042_4729) or (EC042_3081)

3. cyanase (RXN0-5222)
   2 H+ + carbamate -> ammonium + CO2  (cytosol)

Genes: EC042_4729, EC042_3081, EC042_0034, EC042_0564, EC042_0035, EC042_3085, EC042_0358